One subsystem of Path2Models BMID000000141185, a genome-scale metabolic model of Mycoplasma hyopneumoniae (strain J / ATCC 25934 / NCTC 10110): 4 reactions and 5 genes.
The model assigns no subsystems; reactions are grouped by the KEGG pathway of their KEGG reaction, so a group may be only a fragment of its pathway. Arrows are two-way because the pipeline did not curate directions.

1. butanal:NADP+ oxidoreductase (CoA-acylating), EC 1.2.1.10, 1.2.1.57
   H(+) + butanoyl-CoA + NADPH ⇌ butanal + CoA + NADP(+)  (intracellular)

2. R03545, EC 1.1.1.-
   H(+) + butanal + NADPH ⇌ butan-1-ol + NADP(+)  (intracellular)

3. Acetyl-CoA:formate C-acetyltransferase, EC 1.97.1.4, 2.3.1.54
   CoA + pyruvate ⇌ acetyl-CoA(4-) + formate  (intracellular)
   Genes: pdhA [MHJ_0111] or MHJ_RS00640 [MHJ_0112] or MHJ_RS02685 [MHJ_0503] or lpdA [MHJ_0504] or MHJ_RS03025 [MHJ_0572]

4. pyruvate:ferredoxin 2-oxidoreductase (CoA-acetylating), EC 1.2.7.-, 1.2.7.1
   H(+) + CO(2) + reduced ferredoxin + acetyl-CoA(4-) ⇌ CoA + oxidized ferredoxin + pyruvate  (intracellular)
   Genes: pdhA [MHJ_0111] or MHJ_RS00640 [MHJ_0112] or MHJ_RS02685 [MHJ_0503] or lpdA [MHJ_0504] or MHJ_RS03025 [MHJ_0572]

Subsystem: Butanoate metabolism